Carbon metabolism - Pseudomonas tohonis
KEGG pathway ptw01200
Organism: Pseudomonas tohonis (Prokaryotes > Bacteria > other Gammaproteobacteria > Pseudomonas)
Projected from a reference pathway through KEGG orthologs, so not all of it need apply to this organism.
Class: Pathway map

Citrate cycle (TCA cycle, Krebs cycle) (module M00009, complete in this genome):
Step 1: Acetyl-CoA + Oxaloacetate <=> Citrate. Citrate + CoA <=> Acetyl-CoA + H2O + Oxaloacetate (R00351, EC 2.3.3.1, 2.3.3.5). Catalysed by citrate synthase: TUM18999_22400; 2-methylcitrate synthase: prpC (TUM18999_19700).
Step 2: Citrate => Isocitrate. Citrate <=> cis-Aconitate + H2O (R01325, EC 4.2.1.3). Catalysed by aconitate hydratase 2 / 2-methylisocitrate dehydratase: acnB (TUM18999_20000); aconitate hydratase A / 2-methylisocitrate dehydratase: acnA (TUM18999_22170). Then: Isocitrate <=> cis-Aconitate + H2O (R01900, EC 4.2.1.3). Catalysed by aconitate hydratase 2 / 2-methylisocitrate dehydratase: acnB; aconitate hydratase A / 2-methylisocitrate dehydratase: acnA. Alternatively: Citrate <=> Isocitrate (R01324, EC 4.2.1.3). Catalysed by aconitate hydratase 2 / 2-methylisocitrate dehydratase: acnB; aconitate hydratase A / 2-methylisocitrate dehydratase: acnA.
Step 3: Isocitrate => 2-Oxoglutarate. Isocitrate + NADP+ <=> Oxalosuccinate + NADPH + H+ (R01899, EC 1.1.1.42). Catalysed by isocitrate dehydrogenase: icd (TUM18999_26290). Then: Oxalosuccinate <=> 2-Oxoglutarate + CO2 (R00268, EC 1.1.1.42). Catalysed by isocitrate dehydrogenase: icd. Alternatively: Isocitrate + NADP+ <=> 2-Oxoglutarate + CO2 + NADPH + H+ (R00267, EC 1.1.1.42). Catalysed by isocitrate dehydrogenase: icd.
Step 4: 2-Oxoglutarate + Enzyme N6-(lipoyl)lysine => [Dihydrolipoyllysine-residue succinyltransferase] S-succinyldihydrolipoyllysine. 2-Oxoglutarate + Thiamin diphosphate <=> 3-Carboxy-1-hydroxypropyl-ThPP + CO2 (R00621, EC 1.2.4.2). Catalysed by 2-oxoglutarate dehydrogenase E1 component: sucA (TUM18999_22450). Then: 3-Carboxy-1-hydroxypropyl-ThPP + Enzyme N6-(lipoyl)lysine <=> [Dihydrolipoyllysine-residue succinyltransferase] S-succinyldihydrolipoyllysine + Thiamin diphosphate (R03316, EC 1.2.4.2). Catalysed by 2-oxoglutarate dehydrogenase E1 component: sucA. Alternatively: 2-Oxoglutarate + Enzyme N6-(lipoyl)lysine <=> [Dihydrolipoyllysine-residue succinyltransferase] S-succinyldihydrolipoyllysine + CO2 (R01700, EC 1.2.4.2). Catalysed by 2-oxoglutarate dehydrogenase E1 component: sucA.
Step 5: [Dihydrolipoyllysine-residue succinyltransferase] S-succinyldihydrolipoyllysine => Succinyl-CoA + Enzyme N6-(dihydrolipoyl)lysine. Succinyl-CoA + Enzyme N6-(dihydrolipoyl)lysine <=> CoA + [Dihydrolipoyllysine-residue succinyltransferase] S-succinyldihydrolipoyllysine (R02570, EC 2.3.1.61). Catalysed by 2-oxoglutarate dehydrogenase E2 component (dihydrolipoamide succinyltransferase): sucB (TUM18999_22460).
Step 6: Enzyme N6-(dihydrolipoyl)lysine => Enzyme N6-(lipoyl)lysine. Enzyme N6-(dihydrolipoyl)lysine + NAD+ <=> Enzyme N6-(lipoyl)lysine + NADH + H+ (R07618, EC 1.8.1.4). Catalysed by dihydrolipoyl dehydrogenase: lpdG (TUM18999_22470), lpd3 (TUM18999_33210).
Step 7: Succinyl-CoA <=> Succinate. ATP + Succinate + CoA <=> ADP + Orthophosphate + Succinyl-CoA (R00405, EC 6.2.1.5). Catalysed by succinyl-CoA synthetase alpha subunit: sucD (TUM18999_22490); succinyl-CoA synthetase beta subunit: sucC (TUM18999_22480). Alternatively: Succinyl-CoA + Acetate <=> Acetyl-CoA + Succinate (R10343, EC 2.8.3.18). Catalysed by succinyl-CoA:acetate CoA-transferase: TUM18999_60250.
Step 8: Succinate <=> Fumarate. Quinone + Succinate <=> Hydroquinone + Fumarate (R02164, EC 1.3.5.1). Catalysed by succinate dehydrogenase flavoprotein subunit: sdhA (TUM18999_22430); succinate dehydrogenase iron-sulfur subunit: sdhB (TUM18999_22440); succinate dehydrogenase cytochrome b subunit: TUM18999_22410; succinate dehydrogenase membrane anchor subunit: sdhD (TUM18999_22420).
Step 9: Fumarate <=> (S)-Malate. (S)-Malate <=> Fumarate + H2O (R01082, EC 4.2.1.2). Catalysed by fumarate hydratase, class I: TUM18999_14170; fumarate hydratase, class II: fumC1 (TUM18999_12800), fumC2 (TUM18999_42890).
Step 10: (S)-Malate => Oxaloacetate. (S)-Malate + Quinone <=> Oxaloacetate + Hydroquinone (R00361, EC 1.1.5.4). Catalysed by malate dehydrogenase (quinone): mqo1 (TUM18999_36750), mqo2 (TUM18999_51240).

Glycolysis, core module involving three-carbon compounds (module M00002, complete in this genome):
Step 1: Glycerone phosphate <=> D-Glyceraldehyde 3-phosphate. D-Glyceraldehyde 3-phosphate <=> Glycerone phosphate (R01015, EC 5.3.1.1). Catalysed by triosephosphate isomerase (TIM): tpiA (TUM18999_52770).
Step 2: D-Glyceraldehyde 3-phosphate <=> 3-Phospho-D-glyceroyl phosphate. D-Glyceraldehyde 3-phosphate + Orthophosphate + NAD+ <=> 3-Phospho-D-glyceroyl phosphate + NADH + H+ (R01061, EC 1.2.1.12). Catalysed by glyceraldehyde 3-phosphate dehydrogenase (phosphorylating): TUM18999_14990, TUM18999_18170.
Step 3: 3-Phospho-D-glyceroyl phosphate <=> 3-Phospho-D-glycerate. ATP + 3-Phospho-D-glycerate <=> ADP + 3-Phospho-D-glyceroyl phosphate (R01512, EC 2.7.2.3). Catalysed by phosphoglycerate kinase: pgk (TUM18999_05840).
Step 4: 3-Phospho-D-glycerate <=> 2-Phospho-D-glycerate. 2-Phospho-D-glycerate <=> 3-Phospho-D-glycerate (R01518, EC 5.4.2.12). Catalysed by 2,3-bisphosphoglycerate-independent phosphoglycerate mutase: gpmI (TUM18999_56950).
Step 5: 2-Phospho-D-glycerate <=> Phosphoenolpyruvate. 2-Phospho-D-glycerate <=> Phosphoenolpyruvate + H2O (R00658, EC 4.2.1.11). Catalysed by enolase 1/2/3: eno (TUM18999_46070).
Step 6: Phosphoenolpyruvate => Pyruvate. ATP + Pyruvate <=> ADP + Phosphoenolpyruvate (R00200, EC 2.7.1.40). Catalysed by pyruvate kinase: pykA (TUM18999_14210), pykF (TUM18999_38770).

Methylcitrate cycle (module M00982, complete in this genome):
Step 1: Oxaloacetate + Propanoyl-CoA <=> 2-Methylcitrate. 2-Methylcitrate + CoA <=> Propanoyl-CoA + Oxaloacetate + H2O (R00931, EC 2.3.3.5). Catalysed by 2-methylcitrate synthase: prpC.
Step 2: 2-Methylcitrate => 2-Methyl-trans-aconitate. 2-Methylcitrate <=> 2-Methyl-trans-aconitate + H2O (R11263, EC 4.2.1.117). Catalysed by 2-methylcitrate dehydratase (2-methyl-trans-aconitate forming): TUM18999_19710.
Step 3: 2-Methyl-trans-aconitate <=> (Z)-But-2-ene-1,2,3-tricarboxylate (R11264, EC 5.3.3.-). Catalysed by 2-methylaconitate isomerase: TUM18999_19720.
Step 4: (Z)-But-2-ene-1,2,3-tricarboxylate <=> (2S,3R)-3-Hydroxybutane-1,2,3-tricarboxylate. (2S,3R)-3-Hydroxybutane-1,2,3-tricarboxylate <=> (Z)-But-2-ene-1,2,3-tricarboxylate + H2O (R04425, EC 4.2.1.99). Catalysed by aconitate hydratase 2 / 2-methylisocitrate dehydratase: acnB; aconitate hydratase A / 2-methylisocitrate dehydratase: acnA.
Step 5: (2S,3R)-3-Hydroxybutane-1,2,3-tricarboxylate <=> Succinate. (2S,3R)-3-Hydroxybutane-1,2,3-tricarboxylate <=> Pyruvate + Succinate (R00409, EC 4.1.3.30). Catalysed by isocitrate/methylisocitrate lyase: TUM18999_26200; methylisocitrate lyase: prpB (TUM18999_19690).
Step 6: Succinate <=> Fumarate. Reaction R02164 (sdhA, sdhB, TUM18999_22410, sdhD), as in step 8 of module M00009.
Step 7: Fumarate <=> (S)-Malate. Reaction R01082 (TUM18999_14170, fumC1, fumC2), as in step 9 of module M00009.
Step 8: (S)-Malate => Oxaloacetate. Reaction R00361 (mqo1, mqo2), as in step 10 of module M00009.

Pentose phosphate pathway, non-oxidative phase, fructose-6P => ribose-5P (module M00007, complete in this genome):
Step 1: D-Fructose 6-phosphate + D-Glyceraldehyde 3-phosphate <=> D-Erythrose 4-phosphate + D-Xylulose 5-phosphate (R01067, EC 2.2.1.1). Catalysed by transketolase: tktA (TUM18999_05820).
Step 2: D-Erythrose 4-phosphate + D-Fructose 6-phosphate <=> Sedoheptulose 7-phosphate + D-Glyceraldehyde 3-phosphate. Sedoheptulose 7-phosphate + D-Glyceraldehyde 3-phosphate <=> D-Erythrose 4-phosphate + D-Fructose 6-phosphate (R08575, EC 2.2.1.2). Catalysed by transaldolase: tal (TUM18999_25740).
Step 3: Sedoheptulose 7-phosphate + D-Glyceraldehyde 3-phosphate <=> D-Ribose 5-phosphate + D-Xylulose 5-phosphate (R01641, EC 2.2.1.1). Catalysed by transketolase: tktA.
Step 4: D-Xylulose 5-phosphate <=> D-Ribulose 5-phosphate. D-Ribulose 5-phosphate <=> D-Xylulose 5-phosphate (R01529, EC 5.1.3.1). Catalysed by ribulose-phosphate 3-epimerase: rpe (TUM18999_07640).
Step 5: D-Ribulose 5-phosphate <=> D-Ribose 5-phosphate. D-Ribose 5-phosphate <=> D-Ribulose 5-phosphate (R01056, EC 5.3.1.6). Catalysed by ribose 5-phosphate isomerase A: rpiA (TUM18999_04730).

Entner-Doudoroff pathway, glucose-6P => glyceraldehyde-3P + pyruvate (module M00008, complete in this genome):
Step 1: beta-D-Glucose 6-phosphate => D-Glucono-1,5-lactone 6-phosphate. beta-D-Glucose 6-phosphate + NADP+ <=> D-Glucono-1,5-lactone 6-phosphate + NADPH + H+ (R02736, EC 1.1.1.363, 1.1.1.49). Catalysed by glucose-6-phosphate 1-dehydrogenase: zwf_1 (TUM18999_26790), zwf_2 (TUM18999_60770).
Step 2: D-Glucono-1,5-lactone 6-phosphate => 6-Phospho-D-gluconate. D-Glucono-1,5-lactone 6-phosphate + H2O <=> 6-Phospho-D-gluconate (R02035, EC 3.1.1.31). Catalysed by 6-phosphogluconolactonase: pgl (TUM18999_26800).
Step 3: 6-Phospho-D-gluconate => 2-Dehydro-3-deoxy-6-phospho-D-gluconate. 6-Phospho-D-gluconate <=> 2-Dehydro-3-deoxy-6-phospho-D-gluconate + H2O (R02036, EC 4.2.1.12). Catalysed by phosphogluconate dehydratase: TUM18999_26660.
Step 4: 2-Dehydro-3-deoxy-6-phospho-D-gluconate <=> D-Glyceraldehyde 3-phosphate + Pyruvate (R05605, EC 4.1.2.14). Catalysed by 2-dehydro-3-deoxyphosphogluconate aldolase / (4S)-4-hydroxy-2-oxoglutarate aldolase: TUM18999_16930, TUM18999_26810.

Glycine cleavage system (module M00621, complete in this genome):
Step 1: Glycine + Lipoylprotein <=> [Protein]-S8-aminomethyldihydrolipoyllysine + CO2 (R03425, EC 1.4.4.2). Catalysed by glycine cleavage system P protein (glycine dehydrogenase): gcvP2 (TUM18999_04010), gcvP (TUM18999_32690).
Step 2: [Protein]-S8-aminomethyldihydrolipoyllysine + Tetrahydrofolate <=> Dihydrolipoylprotein + 5,10-Methylenetetrahydrofolate + Ammonia (R04125, EC 2.1.2.10). Catalysed by glycine cleavage system T protein (aminomethyltransferase): gcvT (TUM18999_03990), TUM18999_32710.
Step 3: Dihydrolipoylprotein => Lipoylprotein. Dihydrolipoylprotein + NAD+ <=> Lipoylprotein + NADH + H+ (R03815, EC 1.8.1.4). Catalysed by dihydrolipoyl dehydrogenase: lpdG, lpd3.
Step 4: From the substrate of step 2: Glycine + Tetrahydrofolate => Ammonia + 5,10-Methylenetetrahydrofolate. Glycine + Tetrahydrofolate + NAD+ <=> 5,10-Methylenetetrahydrofolate + Ammonia + CO2 + NADH + H+ (R01221, EC 1.4.1.27). Catalysed by glycine cleavage system P protein (glycine dehydrogenase): gcvP2, gcvP; dihydrolipoyl dehydrogenase: lpdG, lpd3; glycine cleavage system T protein (aminomethyltransferase): gcvT, TUM18999_32710; glycine cleavage system H protein: gcvH2 (TUM18999_04000), gcvH1 (TUM18999_32680).

Serine biosynthesis, glycerate-3P => serine (module M00020, complete in this genome):
Step 1: 3-Phospho-D-glycerate => 3-Phosphonooxypyruvate. 3-Phospho-D-glycerate + NAD+ <=> 3-Phosphonooxypyruvate + NADH + H+ (R01513, EC 1.1.1.95). Catalysed by D-3-phosphoglycerate dehydrogenase / 2-oxoglutarate reductase: serA (TUM18999_04590).
Step 2: 3-Phosphonooxypyruvate => O-Phospho-L-serine. O-Phospho-L-serine + 2-Oxoglutarate <=> 3-Phosphonooxypyruvate + L-Glutamate (R04173, EC 2.6.1.52). Catalysed by phosphoserine aminotransferase: serC (TUM18999_16570).
Step 3: O-Phospho-L-serine => L-Serine. O-Phospho-L-serine + H2O <=> L-Serine + Orthophosphate (R00582, EC 3.1.3.3). Catalysed by phosphoserine phosphatase: TUM18999_55140; phosphoserine / homoserine phosphotransferase: thrH (TUM18999_19550).

Cysteine biosynthesis, serine => cysteine (module M00021, complete in this genome):
Step 1: L-Serine => O-Acetyl-L-serine. L-Serine + Acetyl-CoA <=> O-Acetyl-L-serine + CoA (R00586, EC 2.3.1.30). Catalysed by serine O-acetyltransferase: TUM18999_25870, TUM18999_40770, cysE (TUM18999_49550).
Step 2: O-Acetyl-L-serine + Hydrogen sulfide => L-Cysteine. O-Acetyl-L-serine + Hydrogen sulfide <=> L-Cysteine + Acetate (R00897, EC 2.5.1.47). Catalysed by cysteine synthase: TUM18999_14970, cysK (TUM18999_40630), TUM18999_40780.

Phosphate acetyltransferase-acetate kinase pathway, acetyl-CoA => acetate (module M00579, complete in this genome):
Step 1: Acetyl-CoA <=> Acetyl phosphate. Acetyl-CoA + Orthophosphate <=> CoA + Acetyl phosphate (R00230, EC 2.3.1.8). Catalysed by phosphate acetyltransferase: pta (TUM18999_50900).
Step 2: Acetyl phosphate <=> Acetate. ATP + Acetate <=> ADP + Acetyl phosphate (R00315, EC 2.7.2.1). Catalysed by acetate kinase: ackA (TUM18999_50890).

Reductive pentose phosphate cycle (Calvin cycle) (module M00165, partly present):
Step 1: CO2 + D-Ribulose 1,5-bisphosphate => 3-Phospho-D-glycerate. Reaction R00024. No gene is listed for this step.
Step 2: 3-Phospho-D-glycerate <=> 3-Phospho-D-glyceroyl phosphate. Reaction R01512 (pgk), as in step 3 of module M00002.
Step 3: 3-Phospho-D-glyceroyl phosphate <=> D-Glyceraldehyde 3-phosphate. Reaction R01061 (TUM18999_14990, TUM18999_18170), as in step 2 of module M00002.
Step 4: D-Glyceraldehyde 3-phosphate <=> Glycerone phosphate. Reaction R01015 (tpiA), as in step 1 of module M00002.
Step 5: D-Glyceraldehyde 3-phosphate + Glycerone phosphate <=> D-Fructose 1,6-bisphosphate. D-Fructose 1,6-bisphosphate <=> Glycerone phosphate + D-Glyceraldehyde 3-phosphate (R01068, EC 4.1.2.13). Catalysed by fructose-bisphosphate aldolase, class II: fba (TUM18999_05870); fructose-bisphosphate aldolase / 2-amino-3,7-dideoxy-D-threo-hept-6-ulosonate synthase: TUM18999_11980.
Step 6: D-Fructose 1,6-bisphosphate => D-Fructose 6-phosphate. D-Fructose 1,6-bisphosphate + H2O <=> D-Fructose 6-phosphate + Orthophosphate (R00762, EC 3.1.3.11). Catalysed by fructose-1,6-bisphosphatase I: fbp (TUM18999_56650).
Step 7: D-Fructose 6-phosphate + D-Glyceraldehyde 3-phosphate <=> D-Erythrose 4-phosphate + D-Xylulose 5-phosphate. Reaction R01067 (tktA), as in step 1 of module M00007.
Step 8: D-Erythrose 4-phosphate + Glycerone phosphate => Sedoheptulose 1,7-bisphosphate. Sedoheptulose 1,7-bisphosphate <=> Glycerone phosphate + D-Erythrose 4-phosphate (R01829, EC 4.1.2.13). Catalysed by fructose-bisphosphate aldolase, class II: fba.
Step 9: From the product of step 7: D-Erythrose 4-phosphate + D-Fructose 6-phosphate <=> Sedoheptulose 7-phosphate + D-Glyceraldehyde 3-phosphate. Reaction R08575 (tal), as in step 2 of module M00007.
Step 10: From the product of step 8: Sedoheptulose 1,7-bisphosphate => Sedoheptulose 7-phosphate. Reaction R01845. No gene is listed for this step.
Step 11: Sedoheptulose 7-phosphate + D-Glyceraldehyde 3-phosphate <=> D-Ribose 5-phosphate + D-Xylulose 5-phosphate. Reaction R01641 (tktA), as in step 3 of module M00007.
Step 12: D-Ribose 5-phosphate <=> D-Ribulose 5-phosphate. Reaction R01056 (rpiA), as in step 5 of module M00007.
Step 13: From the product of step 11: D-Xylulose 5-phosphate <=> D-Ribulose 5-phosphate. Reaction R01529 (rpe), as in step 4 of module M00007.
Step 14: D-Ribulose 5-phosphate => D-Ribulose 1,5-bisphosphate. Reaction R01523. No gene is listed for this step.

Pentose phosphate pathway (Pentose phosphate cycle) (module M00004, partly present):
Step 1: beta-D-Glucose 6-phosphate => D-Glucono-1,5-lactone 6-phosphate. Reaction R02736 (zwf_1, zwf_2), as in step 1 of module M00008. Alternatively: beta-D-Glucose 6-phosphate + NAD+ <=> D-Glucono-1,5-lactone 6-phosphate + NADH + H+ (R10907, EC 1.1.1.363). Catalysed by glucose-6-phosphate 1-dehydrogenase: zwf_1, zwf_2.
Step 2: D-Glucono-1,5-lactone 6-phosphate => 6-Phospho-D-gluconate. Reaction R02035 (pgl), as in step 2 of module M00008.
Step 3: 6-Phospho-D-gluconate => D-Ribulose 5-phosphate. Reaction R01528 or R10221. No gene is listed for this step.
Step 4: D-Ribulose 5-phosphate <=> D-Xylulose 5-phosphate. Reaction R01529 (rpe), as in step 4 of module M00007.
Step 5: From the product of step 3: D-Ribulose 5-phosphate <=> D-Ribose 5-phosphate. Reaction R01056 (rpiA), as in step 5 of module M00007.
Step 6: D-Ribose 5-phosphate + D-Xylulose 5-phosphate <=> Sedoheptulose 7-phosphate + D-Glyceraldehyde 3-phosphate. Reaction R01641 (tktA), as in step 3 of module M00007.
Step 7: Sedoheptulose 7-phosphate + D-Glyceraldehyde 3-phosphate <=> D-Erythrose 4-phosphate + D-Fructose 6-phosphate. Reaction R08575 (tal), as in step 2 of module M00007.
Step 8: D-Erythrose 4-phosphate + D-Xylulose 5-phosphate <=> D-Fructose 6-phosphate + D-Glyceraldehyde 3-phosphate. Reaction R01067 (tktA), as in step 1 of module M00007.
Step 9: D-Fructose 6-phosphate <=> alpha-D-Glucose 6-phosphate. alpha-D-Glucose 6-phosphate <=> D-Fructose 6-phosphate (R13199, EC 5.3.1.9). Catalysed by glucose-6-phosphate isomerase: pgi (TUM18999_52550).
Step 10: alpha-D-Glucose 6-phosphate <=> beta-D-Glucose 6-phosphate (R02739, EC 5.3.1.9). Catalysed by glucose-6-phosphate isomerase: pgi.

Formaldehyde assimilation, serine pathway (module M00346, partly present):
Step 1: Glycine => L-Serine. 5,10-Methylenetetrahydrofolate + Glycine + H2O <=> Tetrahydrofolate + L-Serine (R00945, EC 2.1.2.1). Catalysed by glycine hydroxymethyltransferase: glyA1_1 (TUM18999_06410), glyA2 (TUM18999_11330), glyA1_2 (TUM18999_48200).
Step 2: L-Serine => Hydroxypyruvate. Reaction R00588. No gene is listed for this step.
Step 3: Hydroxypyruvate => D-Glycerate. D-Glycerate + NAD+ <=> Hydroxypyruvate + NADH + H+ (R01388, EC 1.1.1.29). Catalysed by glycerate dehydrogenase: hprA (TUM18999_51100).
Step 4: D-Glycerate => 2-Phospho-D-glycerate. D-Glycerate + ATP <=> 2-Phospho-D-glycerate + ADP (R08572, EC 2.7.1.165). Catalysed by glycerate 2-kinase: TUM18999_38760.
Step 5: 2-Phospho-D-glycerate <=> Phosphoenolpyruvate. Reaction R00658 (eno), as in step 5 of module M00002.
Step 6: Phosphoenolpyruvate => Oxaloacetate. Orthophosphate + Oxaloacetate <=> H2O + Phosphoenolpyruvate + CO2 (R00345, EC 4.1.1.31). Catalysed by phosphoenolpyruvate carboxylase: ppc (TUM18999_47330).
Step 7: Oxaloacetate <=> (S)-Malate. Reaction R00342. No gene is listed for this step.
Step 8: (S)-Malate => L-Malyl-CoA. Reaction R01256. No gene is listed for this step.
Step 9: L-Malyl-CoA <=> Glyoxylate. Reaction R00473. No gene is listed for this step.
Step 10: Glyoxylate => Glycine. Reaction R00588. No gene is listed for this step.

Glyoxylate cycle (module M00012, partly present):
Step 1: Acetyl-CoA + Oxaloacetate <=> Citrate. Reaction R00351 (TUM18999_22400, prpC), as in step 1 of module M00009.
Step 2: Citrate => cis-Aconitate. Reaction R01325 (acnB, acnA), as in step 2 of module M00009.
Step 3: cis-Aconitate => Isocitrate. Reaction R01900 (acnB, acnA), as in step 2 of module M00009.
Step 4: Isocitrate => Glyoxylate. Isocitrate <=> Succinate + Glyoxylate (R00479, EC 4.1.3.1). Catalysed by isocitrate/methylisocitrate lyase: TUM18999_26200.
Step 5: Acetyl-CoA + Glyoxylate <=> (S)-Malate. (S)-Malate + CoA <=> Acetyl-CoA + H2O + Glyoxylate (R00472, EC 2.3.3.9). Catalysed by malate synthase: glcB (TUM18999_06720).
Step 6: (S)-Malate <=> Oxaloacetate. Reaction R00342. No gene is listed for this step.

Further reactions:
Acetyl-CoA => Malonyl-CoA. ATP + Acetyl-CoA + HCO3- <=> ADP + Orthophosphate + Malonyl-CoA (R00742, EC 6.4.1.2). Catalysed by acetyl-CoA carboxylase, biotin carboxylase subunit: accC (TUM18999_54110); acetyl-CoA carboxylase carboxyl transferase subunit alpha: accA (TUM18999_46110); acetyl-CoA carboxylase carboxyl transferase subunit beta: accD (TUM18999_17120); acetyl-CoA carboxylase biotin carboxyl carrier protein: accB (TUM18999_54100).
3-Hydroxypropionyl-CoA => Propenoyl-CoA. 3-Hydroxypropionyl-CoA <=> Propenoyl-CoA + H2O (R03045, EC 4.2.1.17). Catalysed by 3-hydroxyacyl-CoA dehydrogenase / enoyl-CoA hydratase / 3-hydroxybutyryl-CoA epimerase: TUM18999_23600; 3-hydroxyacyl-CoA dehydrogenase / enoyl-CoA hydratase / 3-hydroxybutyryl-CoA epimerase / enoyl-CoA isomerase: fadB (TUM18999_18020).
Crotonoyl-CoA <=> (S)-3-Hydroxybutanoyl-CoA. (S)-3-Hydroxybutanoyl-CoA <=> Crotonoyl-CoA + H2O (R03026, EC 4.2.1.17). Catalysed by 3-hydroxyacyl-CoA dehydrogenase / enoyl-CoA hydratase / 3-hydroxybutyryl-CoA epimerase: TUM18999_23600; 3-hydroxyacyl-CoA dehydrogenase / enoyl-CoA hydratase / 3-hydroxybutyryl-CoA epimerase / enoyl-CoA isomerase: fadB.
(S)-3-Hydroxybutanoyl-CoA <=> Acetoacetyl-CoA. (S)-3-Hydroxybutanoyl-CoA + NAD+ <=> Acetoacetyl-CoA + NADH + H+ (R01975, EC 1.1.1.35). Catalysed by 3-hydroxyacyl-CoA dehydrogenase / enoyl-CoA hydratase / 3-hydroxybutyryl-CoA epimerase: TUM18999_23600; 3-hydroxyacyl-CoA dehydrogenase / enoyl-CoA hydratase / 3-hydroxybutyryl-CoA epimerase / enoyl-CoA isomerase: fadB.
Acetoacetyl-CoA <=> Acetyl-CoA. 2 Acetyl-CoA <=> CoA + Acetoacetyl-CoA (R00238, EC 2.3.1.9). Catalysed by acetyl-CoA C-acetyltransferase: TUM18999_23590, atoB_1 (TUM18999_24090), TUM18999_29250, TUM18999_35070, TUM18999_51060, atoB_2 (TUM18999_52600), TUM18999_53760.
Pyruvate => Phosphoenolpyruvate. ATP + Pyruvate + H2O <=> AMP + Phosphoenolpyruvate + Orthophosphate (R00199, EC 2.7.9.2). Catalysed by pyruvate, water dikinase: ppsA (TUM18999_19740).
(R)-3-Hydroxybutanoyl-CoA <=> Crotonoyl-CoA. (R)-3-Hydroxybutanoyl-CoA <=> Crotonoyl-CoA + H2O (R03027, EC 4.2.1.55). Catalysed by 3-hydroxybutyryl-CoA dehydratase: TUM18999_15250.
Pyruvate => Oxaloacetate. ATP + Pyruvate + HCO3- <=> ADP + Orthophosphate + Oxaloacetate (R00344, EC 6.4.1.1). Catalysed by pyruvate carboxylase subunit A: TUM18999_60680; pyruvate carboxylase subunit B: TUM18999_60670.
alpha-D-Glucose => alpha-D-Glucose 6-phosphate. ATP + alpha-D-Glucose <=> ADP + alpha-D-Glucose 6-phosphate (R01786, EC 2.7.1.2). Catalysed by glucokinase: glk (TUM18999_26670).
Hydrogen peroxide => Oxygen. 2 Hydrogen peroxide <=> Oxygen + 2 H2O (R00009, EC 1.11.1.6). Catalysed by catalase: TUM18999_08320, katA (TUM18999_24990), TUM18999_25930, katE (TUM18999_27150), katB (TUM18999_28290).
Acetate => Acetyl-CoA. ATP + Acetate + CoA <=> AMP + Diphosphate + Acetyl-CoA (R00235, EC 6.2.1.1). Catalysed by acetyl-CoA synthetase: TUM18999_29230, acsA1 (TUM18999_42680), acsA2 (TUM18999_52580).
10-Formyltetrahydrofolate => 5,10-Methenyltetrahydrofolate. 5,10-Methenyltetrahydrofolate + H2O <=> 10-Formyltetrahydrofolate + H+ (R01655, EC 3.5.4.9). Catalysed by methylenetetrahydrofolate dehydrogenase (NADP+) / methenyltetrahydrofolate cyclohydrolase: folD (TUM18999_20170).
5,10-Methenyltetrahydrofolate => 5,10-Methylenetetrahydrofolate. 5,10-Methylenetetrahydrofolate + NADP+ <=> 5,10-Methenyltetrahydrofolate + NADPH (R01220, EC 1.5.1.5). Catalysed by methylenetetrahydrofolate dehydrogenase (NADP+) / methenyltetrahydrofolate cyclohydrolase: folD.
5,10-Methylenetetrahydrofolate => 5-Methyltetrahydrofolate. 5-Methyltetrahydrofolate + NAD+ <=> 5,10-Methylenetetrahydrofolate + NADH + H+ (R07168, EC 1.5.1.54). Catalysed by methylenetetrahydrofolate reductase (NADH): metF (TUM18999_05680).
Propanoyl-CoA => Propenoyl-CoA. Electron-transferring flavoprotein + Propanoyl-CoA <=> Reduced electron-transferring flavoprotein + Propenoyl-CoA (R04432, EC 1.3.8.1). Catalysed by butyryl-CoA dehydrogenase: TUM18999_29260.
3-Oxopropanoate => Acetyl-CoA. 3-Oxopropanoate + CoA + NAD+ <=> Acetyl-CoA + CO2 + NADH + H+ (R00705, EC 1.2.1.18, 1.2.1.27). Catalysed by malonate-semialdehyde dehydrogenase (acetylating) / methylmalonate-semialdehyde dehydrogenase: TUM18999_44140, TUM18999_53350.
3-Oxopropanoate => Acetyl-CoA. 3-Oxopropanoate + CoA + NADP+ <=> Acetyl-CoA + CO2 + NADPH + H+ (R00706, EC 1.2.1.18). Catalysed by malonate-semialdehyde dehydrogenase (acetylating) / methylmalonate-semialdehyde dehydrogenase: TUM18999_44140, TUM18999_53350.
2-Dehydro-3-deoxy-D-gluconate => 2-Dehydro-3-deoxy-6-phospho-D-gluconate. ATP + 2-Dehydro-3-deoxy-D-gluconate <=> ADP + 2-Dehydro-3-deoxy-6-phospho-D-gluconate (R01541, EC 2.7.1.45). Catalysed by 2-dehydro-3-deoxygluconokinase: TUM18999_23610.
Oxaloacetate => Phosphoenolpyruvate. ATP + Oxaloacetate <=> ADP + Phosphoenolpyruvate + CO2 (R00341, EC 4.1.1.49). Catalysed by phosphoenolpyruvate carboxykinase (ATP): pckA (TUM18999_58160).
(S)-Malate <=> Pyruvate + CO2. (S)-Malate + NADP+ <=> Pyruvate + CO2 + NADPH + H+ (R00216, EC 1.1.1.40). Catalysed by malate dehydrogenase (oxaloacetate-decarboxylating)(NADP+): TUM18999_56160.
D-Ribose 5-phosphate <=> 5-Phospho-alpha-D-ribose 1-diphosphate. ATP + D-Ribose 5-phosphate <=> AMP + 5-Phospho-alpha-D-ribose 1-diphosphate (R01049, EC 2.7.6.1). Catalysed by ribose-phosphate pyrophosphokinase: prs (TUM18999_51560).
Pyruvate => Acetyl-CoA. Pyruvate + CoA + NAD+ <=> Acetyl-CoA + CO2 + NADH + H+ (R00209, EC 1.2.1.104). Catalysed by pyruvate dehydrogenase E1 component: TUM18999_55630; dihydrolipoyl dehydrogenase: lpdG, lpd3; pyruvate dehydrogenase E2 component (dihydrolipoyllysine-residue acetyltransferase): TUM18999_25120, aceF (TUM18999_55640).
Butanoyl-CoA => Crotonoyl-CoA. Butanoyl-CoA + FAD <=> FADH2 + Crotonoyl-CoA (R01175, EC 1.3.8.1). Catalysed by butyryl-CoA dehydrogenase: TUM18999_29260.
(S)-3-Hydroxybutanoyl-CoA <=> Acetoacetyl-CoA. (S)-3-Hydroxybutanoyl-CoA + NADP+ <=> Acetoacetyl-CoA + NADPH + H+ (R01976, EC 1.1.1.157). Catalysed by 3-hydroxybutyryl-CoA dehydrogenase: TUM18999_32780, TUM18999_33610, TUM18999_48230.
D-Glyceraldehyde 3-phosphate => 3-Phospho-D-glycerate. D-Glyceraldehyde 3-phosphate + NADP+ + H2O <=> 3-Phospho-D-glycerate + NADPH + H+ (R01058, EC 1.2.1.9). Catalysed by glyceraldehyde-3-phosphate dehydrogenase (NADP+): TUM18999_26820.
2-Oxoglutarate => Succinyl-CoA. 2-Oxoglutarate + CoA + NAD+ <=> Succinyl-CoA + CO2 + NADH + H+ (R08549, EC 1.2.1.105). Catalysed by 2-oxoglutarate dehydrogenase E1 component: sucA; dihydrolipoyl dehydrogenase: lpdG, lpd3; 2-oxoglutarate dehydrogenase E2 component (dihydrolipoamide succinyltransferase): sucB.
alpha-D-Glucose 6-phosphate <=> beta-D-Fructose 6-phosphate (R02740, EC 5.3.1.9). Catalysed by glucose-6-phosphate isomerase: pgi.
L-Serine => Ammonia + Pyruvate. L-Serine <=> Pyruvate + Ammonia (R00220, EC 4.3.1.17, 4.3.1.19). Catalysed by L-serine dehydratase: sdaB (TUM18999_06140), sdaA (TUM18999_32700); threonine dehydratase: ilvA1 (TUM18999_04740), ilvA2 (TUM18999_10950); L-serine/L-threonine ammonia-lyase: TUM18999_29180.
Ammonia => Carbamoyl phosphate. ATP + Ammonia + HCO3- <=> ADP + Carbamoyl phosphate + H2O (R00150, EC 2.7.2.2). Catalysed by carbamate kinase: arcC (TUM18999_57950).
Formaldehyde => Formate. S-Formylglutathione + H2O <=> Formate + Glutathione (R00527, EC 3.1.2.12). Catalysed by S-formylglutathione hydrolase: TUM18999_46020.
Formaldehyde => Formate. Formaldehyde + NAD+ + H2O <=> Formate + NADH + H+ (R00604, EC 1.2.1.46). Catalysed by glutathione-independent formaldehyde dehydrogenase: TUM18999_06470, TUM18999_41440.
Formaldehyde => Formate. S-(Hydroxymethyl)glutathione + NAD+ <=> S-Formylglutathione + NADH + H+ (R06983, EC 1.1.1.284). Catalysed by S-(hydroxymethyl)glutathione dehydrogenase / alcohol dehydrogenase: adhC (TUM18999_46030).
Formamide => Formate + Ammonia. Formamide + H2O <=> Formate + Ammonia (R00524, EC 3.5.1.49). Catalysed by formamidase: fmdA (TUM18999_08920).
Links beta-D-Glucose and D-Glucono-1,5-lactone. beta-D-Glucose + NAD+ <=> D-Glucono-1,5-lactone + NADH + H+ (R01520, EC 1.1.1.47). Catalysed by glucose 1-dehydrogenase: TUM18999_34120.
Links beta-D-Glucose and D-Glucono-1,5-lactone. beta-D-Glucose + NADP+ <=> D-Glucono-1,5-lactone + NADPH + H+ (R01521, EC 1.1.1.47). Catalysed by glucose 1-dehydrogenase: TUM18999_34120.

Modules complete in this genome:
Serine biosynthesis, glycerate-3P => serine (M00020)
Cysteine biosynthesis, serine => cysteine (M00021)
Citrate cycle, first carbon oxidation, oxaloacetate => 2-oxoglutarate (M00010)
Citrate cycle, second carbon oxidation, 2-oxoglutarate => oxaloacetate (M00011)
Glycolysis, core module involving three-carbon compounds (M00002)
PRPP biosynthesis, ribose-5P => PRPP (M00005)
Pentose phosphate pathway, non-oxidative phase, fructose-6P => ribose-5P (M00007)
Entner-Doudoroff pathway, glucose-6P => glyceraldehyde-3P + pyruvate (M00008)
Citrate cycle (TCA cycle, Krebs cycle) (M00009)
Glycine cleavage system (M00621)
Phosphate acetyltransferase-acetate kinase pathway, acetyl-CoA => acetate (M00579)
Pyruvate oxidation, pyruvate => acetyl-CoA (M00307)
Methylcitrate cycle (M00982)
